mono-trans, poly-cis decaprenyl phosphate biosynthesis in an organism or community that the file does not name
Subsystem of GCA_000026225.1 (dienerlab/2026_strain_course), a genome-scale metabolic model of an organism or community that the file does not name. It holds 3 reactions and 2 genes.

- Isopentenyldiphosphate <-> DMAPP in the cytosol. Isopentenyl-diphosphate delta3-delta2-isomerase (EC 5.3.3.2), encoded by CU928158_2_2685.
- Isopentenyldiphosphate + DMAPP <-> PPi + H+ + Geranyldiphosphate in the cytosol. Dimethylallyl-diphosphate:isopentenyl-diphosphate (EC 2.5.1.1), encoded by CU928158_2_2473.
- Isopentenyl phosphate <-> DMAP in the cytosol. Isopentenyl phosphate isomerase (EC 5.3.3.2), encoded by CU928158_2_2685.

Genes: CU928158_2_2685, CU928158_2_2473